One subsystem of E_coli_KTE31_388739.3_gf_NN (MGXlab/DNNGIOR), a genome-scale metabolic model of an organism or community that the file does not name: 7 reactions.
The model file names no subsystems; reactions are grouped by the subsystem or pathway that their identifiers have in BiGG, VMH, KEGG or MetaCyc, so a group may be only a fragment of its pathway.

- 2-Octaprenyl-6-hydroxyphenol + S-Adenosyl-L-methionine <=> 2-Octaprenyl-6-methoxyphenol + S-Adenosyl-homocysteine + H+ in the cytosol. 2-octaprenyl-6-hydroxyphenol methylase (EC 2.1.1.222), no gene assigned.
- 2-Octaprenyl-3-methyl-5-hydroxy-6-methoxy-1,4-benzoquinone + S-Adenosyl-L-methionine <=> S-Adenosyl-homocysteine + H+ + Ubiquinone-8 in the cytosol. 3-demethylubiquinone-9 3-o-methyltransferase (EC 2.1.1.64), no gene assigned.
- NADPH + O2 + 2-Octaprenyl-6-methoxyphenol => 2-Octaprenyl-6-methoxy-1,4-benzoquinone + H2O + NADP + H+ in the cytosol. rxn03396 (EC 1.14.13.-), no gene assigned.
- L-Tyrosine + 2-Oxoglutarate <=> p-hydroxyphenylpyruvate + L-Glutamate in the cytosol. L-Tyrosine:2-oxoglutarate aminotransferase (EC 2.6.1.1, 2.6.1.5, 2.6.1.57), no gene assigned.
- O2 + p-hydroxyphenylpyruvate => Homogentisate + CO2 in the cytosol. 4-Hydroxyphenylpyruvate:oxygen oxidoreductase (EC 1.13.11.27), no gene assigned.
- 2-Octaprenyl-3-methyl-6-methoxy-1,4-benzoquinone + NADPH + O2 + H+ => 2-Octaprenyl-3-methyl-5-hydroxy-6-methoxy-1,4-benzoquinone + H2O + NADP in the cytosol. 2-Octaprenyl-3-methyl-6-methoxy-1,4-benzoquinone ,NADPH2:oxygen (EC 1.14.13.-), no gene assigned.
- Solanesyl diphosphate + 4-Hydroxybenzoate => Nonaprenyl-4-hydroxybenzoate + PPi + H+ in the cytosol. solanesyl-diphosphate:4-hydroxybenzoate nonaprenyltransferase (EC 2.5.1.39), no gene assigned.

Subsystem: Ubiquinone and other terpenoid-quinone biosynthesis